Glycerophospholipid metabolism in Didymococcus colitermitum TAV2 (part 1 of 2)
Subsystem of EMBL GEMs Didymococcus colitermitum TAV2, a genome-scale metabolic model of Didymococcus colitermitum TAV2. It holds 171 reactions and 19 genes.
The model file names no subsystems; reactions are grouped by the subsystem or pathway that their identifiers have in BiGG, VMH, KEGG or MetaCyc, so a group may be only a fragment of its pathway.

1. Acyl-(acyl carrier protein):phosphate acyltransferase (C12:0) (ACPPAT120)
   Dodecanoyl-ACP (n-C12:0ACP) + H+ + Phosphate -> Acyl carrier protein + Dodecanoly-phosphate (n-C12:0)  (cytosol)
   Genes: WP_043586240.1 or (WP_043583024.1 and WP_043586240.1)

2. Acyl-phosphate:glycerol-3-phosphate acyltransferase (C12:0) (APG3PAT120)
   Dodecanoly-phosphate (n-C12:0) + Glycerol 3-phosphate -> 1-dodecanoyl-sn-glycerol 3-phosphate + H+ + Phosphate  (cytosol)
   Genes: WP_052360994.1

3. 1-tetradecanoyl-sn-glycerol 3-phosphate O-acyltransferase (n-C12:0) (AGPAT120), EC 2.3.1.51
   1-dodecanoyl-sn-glycerol 3-phosphate + Dodecanoyl-ACP (n-C12:0ACP) -> Acyl carrier protein + 1,2-didodecanoyl-sn-glycerol 3-phosphate  (cytosol)
   Genes: WP_052361684.1

4. CDP-diacylglycerol synthetase (n-C12:0) (DASYN120), EC 2.7.7.41
   CTP + H+ + 1,2-didodecanoyl-sn-glycerol 3-phosphate -> CDP-1,2-didodecanoylglycerol + Diphosphate  (cytosol)
   Genes: WP_043587346.1 or WP_081721876.1

5. Phosphatidylglycerol synthase (n-C12:0) (PGSA120), EC 2.7.8.5
   CDP-1,2-didodecanoylglycerol + Glycerol 3-phosphate -> CMP + H+ + Phosphatidylglycerophosphate (didodecanoyl, n-C12:0)  (cytosol)
   Genes: WP_043589255.1

6. Phosphatidylglycerol phosphate phosphatase (n-C14:0) (PGPP120), EC 3.1.3.27
   H2O + Phosphatidylglycerophosphate (didodecanoyl, n-C12:0) -> Phosphatidylglycerol (didodecanoyl, n-C12:0) + Phosphate  (cytosol)
   Genes: WP_052362401.1

7. Phosphatidylserine syntase (n-C12:0) (PSSA120), EC 2.7.8.8
   CDP-1,2-didodecanoylglycerol + L-Serine -> CMP + H+ + Phosphatidylserine (didodecanoyl, n-C12:0)  (cytosol)
   Genes: WP_043585202.1

8. Phosphatidylserine decarboxylase (n-C12:0) (PSD120), EC 4.1.1.65
   H+ + Phosphatidylserine (didodecanoyl, n-C12:0) -> CO2 + Phosphatidylethanolamine (didodecanoyl, n-C12:0)  (cytosol)
   Genes: WP_043582698.1

9. Acyl-(acyl carrier protein):phosphate acyltransferase (C14:0) (ACPPAT140)
   H+ + Myristoyl-ACP (n-C14:0ACP) + Phosphate -> Acyl carrier protein + Tetradecanoyl-phosphate (n-C14:0)  (cytosol)
   Genes: WP_043586240.1 or (WP_043583024.1 and WP_043586240.1)

10. Acyl-phosphate:glycerol-3-phosphate acyltransferase (C14:0) (APG3PAT140)
   Glycerol 3-phosphate + Tetradecanoyl-phosphate (n-C14:0) -> 1-tetradecanoyl-sn-glycerol 3-phosphate + H+ + Phosphate  (cytosol)
   Genes: WP_052360994.1

11. 1-tetradecanoyl-sn-glycerol 3-phosphate O-acyltransferase (n-C14:0) (AGPAT140), EC 2.3.1.51
   1-tetradecanoyl-sn-glycerol 3-phosphate + Myristoyl-ACP (n-C14:0ACP) -> Acyl carrier protein + 1,2-ditetradecanoyl-sn-glycerol 3-phosphate  (cytosol)
   Genes: WP_052361684.1

12. CDP-diacylglycerol synthetase (n-C14:0) (DASYN140), EC 2.7.7.41
   CTP + H+ + 1,2-ditetradecanoyl-sn-glycerol 3-phosphate -> CDP-1,2-ditetradecanoylglycerol + Diphosphate  (cytosol)
   Genes: WP_043587346.1 or WP_081721876.1

13. Phosphatidylglycerol synthase (n-C14:0) (PGSA140)
   CDP-1,2-ditetradecanoylglycerol + Glycerol 3-phosphate -> CMP + H+ + Phosphatidylglycerophosphate (ditetradecanoyl, n-C14:0)  (cytosol)
   Genes: WP_043589255.1

14. Phosphatidylglycerol phosphate phosphatase (n-C14:0) (PGPP140)
   H2O + Phosphatidylglycerophosphate (ditetradecanoyl, n-C14:0) -> Phosphatidylglycerol (ditetradecanoyl, n-C14:0) + Phosphate  (cytosol)
   Genes: WP_052362401.1

15. Phosphatidylserine syntase (n-C14:0) (PSSA140)
   CDP-1,2-ditetradecanoylglycerol + L-Serine -> CMP + H+ + Phosphatidylserine (ditetradecanoyl, n-C14:0)  (cytosol)
   Genes: WP_043585202.1

16. Phosphatidylserine decarboxylase (n-C14:0) (PSD140)
   H+ + Phosphatidylserine (ditetradecanoyl, n-C14:0) -> CO2 + Phosphatidylethanolamine (ditetradecanoyl, n-C14:0)  (cytosol)
   Genes: WP_043582698.1

17. Acyl-(acyl carrier protein):phosphate acyltransferase (C14:1) (ACPPAT141)
   H+ + Phosphate + Cis-tetradec-7-enoyl-[acyl-carrier protein] (n-C14:1) -> Acyl carrier protein + Tetradecanoyl-phosphate (n-C14:1)  (cytosol)
   Genes: WP_043586240.1 or (WP_043583024.1 and WP_043586240.1)

18. Acyl-phosphate:glycerol-3-phosphate acyltransferase (C14:1) (APG3PAT141)
   Glycerol 3-phosphate + Tetradecanoyl-phosphate (n-C14:1) -> 1-tetradec-7-enoyl-sn-glycerol 3-phosphate + H+ + Phosphate  (cytosol)
   Genes: WP_052360994.1

19. 1-tetradec-7-enoyl-sn-glycerol 3-phosphate O-acyltransferase (n-C14:1) (AGPAT141), EC 2.3.1.51
   1-tetradec-7-enoyl-sn-glycerol 3-phosphate + Cis-tetradec-7-enoyl-[acyl-carrier protein] (n-C14:1) -> Acyl carrier protein + 1,2-ditetradec-7-enoyl-sn-glycerol 3-phosphate  (cytosol)
   Genes: WP_052361684.1

20. CDP-diacylglycerol synthetase (n-C14:1) (DASYN141), EC 2.7.7.41
   CTP + H+ + 1,2-ditetradec-7-enoyl-sn-glycerol 3-phosphate -> CDP-1,2-ditetradec-7-enoylglycerol + Diphosphate  (cytosol)
   Genes: WP_043587346.1

21. Phosphatidylglycerol synthase (n-C14:1) (PGSA141)
   CDP-1,2-ditetradec-7-enoylglycerol + Glycerol 3-phosphate -> CMP + H+ + Phosphatidylglycerophosphate (ditetradec-7-enoyl, n-C14:1)  (cytosol)
   Genes: WP_043589255.1

22. Phosphatidylglycerol phosphate phosphatase (n-C14:1) (PGPP141)
   H2O + Phosphatidylglycerophosphate (ditetradec-7-enoyl, n-C14:1) -> Phosphatidylglycerol (ditetradec-7-enoyl, n-C14:1) + Phosphate  (cytosol)
   Genes: WP_052362401.1

23. Phosphatidylserine syntase (n-C14:1) (PSSA141)
   CDP-1,2-ditetradec-7-enoylglycerol + L-Serine -> CMP + H+ + Phosphatidylserine (ditetradec-7-enoyl, n-C14:1)  (cytosol)
   Genes: WP_043585202.1

24. Phosphatidylserine decarboxylase (n-C14:1) (PSD141)
   H+ + Phosphatidylserine (ditetradec-7-enoyl, n-C14:1) -> CO2 + Phosphatidylethanolamine (ditetradec-7-enoyl, n-C14:1)  (cytosol)

25. Acyl-(acyl carrier protein):phosphate acyltransferase (C16:0) (ACPPAT160)
   H+ + Palmitoyl-ACP (n-C16:0ACP) + Phosphate -> Acyl carrier protein + Hexadecanoyl-phosphate (n-C16:0)  (cytosol)
   Genes: WP_043586240.1 or (WP_043583024.1 and WP_043586240.1)

26. Acyl-phosphate:glycerol-3-phosphate acyltransferase (C16:0) (APG3PAT160)
   Glycerol 3-phosphate + Hexadecanoyl-phosphate (n-C16:0) -> 1-hexadecanoyl-sn-glycerol 3-phosphate + H+ + Phosphate  (cytosol)
   Genes: WP_052360994.1

27. 1-hexadecanoyl-sn-glycerol 3-phosphate O-acyltransferase (n-C16:0) (AGPAT160), EC 2.3.1.51
   1-hexadecanoyl-sn-glycerol 3-phosphate + Palmitoyl-ACP (n-C16:0ACP) -> Acyl carrier protein + 1,2-dihexadecanoyl-sn-glycerol 3-phosphate  (cytosol)
   Genes: WP_052361684.1 or WP_081722327.1

28. CDP-diacylglycerol synthetase (n-C16:0) (DASYN160), EC 2.7.7.41
   CTP + H+ + 1,2-dihexadecanoyl-sn-glycerol 3-phosphate -> CDP-1,2-dihexadecanoylglycerol + Diphosphate  (cytosol)
   Genes: WP_043587346.1 or WP_081721876.1

29. Phosphatidylglycerol synthase (n-C16:0) (PGSA160), EC 2.7.8.5
   CDP-1,2-dihexadecanoylglycerol + Glycerol 3-phosphate -> CMP + H+ + Phosphatidylglycerophosphate (dihexadecanoyl, n-C16:0)  (cytosol)
   Genes: WP_043589255.1

30. Phosphatidylglycerol phosphate phosphatase (n-C16:0) (PGPP160), EC 3.1.3.27
   H2O + Phosphatidylglycerophosphate (dihexadecanoyl, n-C16:0) -> Phosphatidylglycerol (dihexadecanoyl, n-C16:0) + Phosphate  (cytosol)
   Genes: WP_052362401.1

31. Phosphatidylserine syntase (n-C16:0) (PSSA160), EC 2.7.8.8
   CDP-1,2-dihexadecanoylglycerol + L-Serine -> CMP + H+ + Phosphatidylserine (dihexadecanoyl, n-C16:0)  (cytosol)
   Genes: WP_043585202.1

32. Phosphatidylserine decarboxylase (n-C16:0) (PSD160), EC 4.1.1.65
   H+ + Phosphatidylserine (dihexadecanoyl, n-C16:0) -> CO2 + Phosphatidylethanolamine (dihexadecanoyl, n-C16:0)  (cytosol)
   Genes: WP_043582698.1

33. Acyl-(acyl carrier protein):phosphate acyltransferase (C16:1) (ACPPAT161)
   H+ + Cis-hexadec-9-enoyl-[acyl-carrier protein] (n-C16:1) + Phosphate -> Acyl carrier protein + Hexadecanoyl-phosphate (n-C16:1)  (cytosol)
   Genes: WP_043586240.1 or (WP_043583024.1 and WP_043586240.1)

34. Acyl-phosphate:glycerol-3-phosphate acyltransferase (C16:1) (APG3PAT161)
   Glycerol 3-phosphate + Hexadecanoyl-phosphate (n-C16:1) -> 1-hexadec-9-enoyl-sn-glycerol 3-phosphate + H+ + Phosphate  (cytosol)
   Genes: WP_052360994.1

35. 1-hexadec-7-enoyl-sn-glycerol 3-phosphate O-acyltransferase (n-C16:1) (AGPAT161), EC 2.3.1.51
   1-hexadec-9-enoyl-sn-glycerol 3-phosphate + Cis-hexadec-9-enoyl-[acyl-carrier protein] (n-C16:1) -> Acyl carrier protein + 1,2-dihexadec-9-enoyl-sn-glycerol 3-phosphate  (cytosol)
   Genes: WP_052361684.1 or WP_081722327.1

36. CDP-diacylglycerol synthetase (n-C16:1) (DASYN161), EC 2.7.7.41
   CTP + H+ + 1,2-dihexadec-9-enoyl-sn-glycerol 3-phosphate -> CDP-1,2-dihexadec-9-enoylglycerol + Diphosphate  (cytosol)
   Genes: WP_043587346.1 or WP_081721876.1

37. Phosphatidylglycerol synthase (n-C16:1) (PGSA161), EC 2.7.8.5
   CDP-1,2-dihexadec-9-enoylglycerol + Glycerol 3-phosphate -> CMP + H+ + Phosphatidylglycerophosphate (dihexadec-9-enoyl, n-C16:1)  (cytosol)
   Genes: WP_043589255.1

38. Phosphatidylglycerol phosphate phosphatase (n-C16:1) (PGPP161), EC 3.1.3.27
   H2O + Phosphatidylglycerophosphate (dihexadec-9-enoyl, n-C16:1) -> Phosphatidylglycerol (dihexadec-9-enoyl, n-C16:1) + Phosphate  (cytosol)
   Genes: WP_052362401.1

39. Phosphatidylserine syntase (n-C16:1) (PSSA161), EC 2.7.8.8
   CDP-1,2-dihexadec-9-enoylglycerol + L-Serine -> CMP + H+ + Phosphatidylserine (dihexadec-9-enoyl, n-C16:1)  (cytosol)
   Genes: WP_043585202.1

40. Phosphatidylserine decarboxylase (n-C16:1) (PSD161), EC 4.1.1.65
   H+ + Phosphatidylserine (dihexadec-9-enoyl, n-C16:1) -> CO2 + Phosphatidylethanolamine (dihexadec-9enoyl, n-C16:1)  (cytosol)
   Genes: WP_043582698.1

41. Acyl-(acyl carrier protein):phosphate acyltransferase (C18:0) (ACPPAT180)
   H+ + Octadecanoyl-ACP (n-C18:0ACP) + Phosphate -> Acyl carrier protein + Octadecanoyl-phosphate (n-C18:0)  (cytosol)
   Genes: WP_043586240.1 or (WP_043583024.1 and WP_043586240.1)

42. Acyl-phosphate:glycerol-3-phosphate acyltransferase (C18:0) (APG3PAT180)
   Glycerol 3-phosphate + Octadecanoyl-phosphate (n-C18:0) -> 1-octadecanoyl-sn-glycerol 3-phosphate + H+ + Phosphate  (cytosol)
   Genes: WP_052360994.1

43. 1-octadecanoyl-sn-glycerol 3-phosphate O-acyltransferase (n-C18:0) (AGPAT180), EC 2.3.1.51
   1-octadecanoyl-sn-glycerol 3-phosphate + Octadecanoyl-ACP (n-C18:0ACP) -> Acyl carrier protein + 1,2-dioctadecanoyl-sn-glycerol 3-phosphate  (cytosol)
   Genes: WP_052361684.1 or WP_081722327.1

44. CDP-diacylglycerol synthetase (n-C18:0) (DASYN180), EC 2.7.7.41
   CTP + H+ + 1,2-dioctadecanoyl-sn-glycerol 3-phosphate -> CDP-1,2-dioctadecanoylglycerol + Diphosphate  (cytosol)
   Genes: WP_043587346.1 or WP_081721876.1

45. Phosphatidylglycerol synthase (n-C18:0) (PGSA180), EC 2.7.8.5
   CDP-1,2-dioctadecanoylglycerol + Glycerol 3-phosphate -> CMP + H+ + Phosphatidylglycerophosphate (dioctadecanoyl, n-C18:0)  (cytosol)
   Genes: WP_043589255.1

46. Phosphatidylglycerol phosphate phosphatase (n-C18:0) (PGPP180), EC 3.1.3.27
   H2O + Phosphatidylglycerophosphate (dioctadecanoyl, n-C18:0) -> Phosphatidylglycerol (dioctadecanoyl, n-C18:0) + Phosphate  (cytosol)
   Genes: WP_052362401.1

47. Phosphatidylserine syntase (n-C18:0) (PSSA180), EC 2.7.8.8
   CDP-1,2-dioctadecanoylglycerol + L-Serine -> CMP + H+ + Phosphatidylserine (dioctadecanoyl, n-C18:0)  (cytosol)
   Genes: WP_043585202.1

48. Phosphatidylserine decarboxylase (n-C18:0) (PSD180), EC 4.1.1.65
   H+ + Phosphatidylserine (dioctadecanoyl, n-C18:0) -> CO2 + Phosphatidylethanolamine (dioctadecanoyl, n-C18:0)  (cytosol)
   Genes: WP_043582698.1

49. Acyl-(acyl carrier protein):phosphate acyltransferase (C18:1) (ACPPAT181)
   H+ + Cis-octadec-11-enoyl-[acyl-carrier protein] (n-C18:1) + Phosphate -> Acyl carrier protein + Octadecanoyl-phosphate (n-C18:1)  (cytosol)
   Genes: WP_043586240.1 or (WP_043583024.1 and WP_043586240.1)

50. Acyl-phosphate:glycerol-3-phosphate acyltransferase (C18:1) (APG3PAT181)
   Glycerol 3-phosphate + Octadecanoyl-phosphate (n-C18:1) -> 1-octadec-11-enoyl-sn-glycerol 3-phosphate + H+ + Phosphate  (cytosol)
   Genes: WP_052360994.1

51. 1-octadec-7-enoyl-sn-glycerol 3-phosphate O-acyltransferase (n-C18:1) (AGPAT181), EC 2.3.1.51
   1-octadec-11-enoyl-sn-glycerol 3-phosphate + Cis-octadec-11-enoyl-[acyl-carrier protein] (n-C18:1) -> Acyl carrier protein + 1,2-dioctadec-11-enoyl-sn-glycerol 3-phosphate  (cytosol)
   Genes: WP_052361684.1 or WP_081722327.1

52. CDP-diacylglycerol synthetase (n-C18:1) (DASYN181), EC 2.7.7.41
   CTP + H+ + 1,2-dioctadec-11-enoyl-sn-glycerol 3-phosphate -> CDP-1,2-dioctadec-11-enoylglycerol + Diphosphate  (cytosol)
   Genes: WP_043587346.1 or WP_081721876.1

53. Phosphatidylglycerol synthase (n-C18:1) (PGSA181), EC 2.7.8.5
   CDP-1,2-dioctadec-11-enoylglycerol + Glycerol 3-phosphate -> CMP + H+ + Phosphatidylglycerophosphate (dioctadec-11-enoyl, n-C18:1)  (cytosol)
   Genes: WP_043589255.1

54. Phosphatidylglycerol phosphate phosphatase (n-C18:1) (PGPP181), EC 3.1.3.27
   H2O + Phosphatidylglycerophosphate (dioctadec-11-enoyl, n-C18:1) -> Phosphatidylglycerol (dioctadec-11-enoyl, n-C18:1) + Phosphate  (cytosol)
   Genes: WP_052362401.1

55. Phosphatidylserine syntase (n-C18:1) (PSSA181), EC 2.7.8.8
   CDP-1,2-dioctadec-11-enoylglycerol + L-Serine -> CMP + H+ + Phosphatidylserine (dioctadec-11-enoyl, n-C18:1)  (cytosol)
   Genes: WP_043585202.1

56. Phosphatidylserine decarboxylase (n-C18:1) (PSD181), EC 4.1.1.65
   H+ + Phosphatidylserine (dioctadec-11-enoyl, n-C18:1) -> CO2 + Phosphatidylethanolamine (dioctadec-11-enoyl, n-C18:1)  (cytosol)
   Genes: WP_043582698.1

57. Glycerophosphodiester phosphodiesterase (Glycerophosphoethanolamine) (GPDDA2), EC 3.1.4.46
   Sn-Glycero-3-phosphoethanolamine + H2O -> Ethanolamine + Glycerol 3-phosphate + H+  (cytosol)
   Genes: WP_052362414.1

58. Glycerol-3-phosphate acyltransferase (C12:0) (G3PAT120), EC 2.3.1.15
   Dodecanoyl-ACP (n-C12:0ACP) + Glycerol 3-phosphate -> 1-dodecanoyl-sn-glycerol 3-phosphate + Acyl carrier protein  (cytosol)
   Genes: WP_043586240.1

59. Glycerol-3-phosphate acyltransferase (C14:0) (G3PAT140), EC 2.3.1.15
   Glycerol 3-phosphate + Myristoyl-ACP (n-C14:0ACP) -> 1-tetradecanoyl-sn-glycerol 3-phosphate + Acyl carrier protein  (cytosol)
   Genes: WP_043586240.1

60. Glycerol-3-phosphate acyltransferase (C16:0) (G3PAT160), EC 2.3.1.15
   Glycerol 3-phosphate + Palmitoyl-ACP (n-C16:0ACP) -> 1-hexadecanoyl-sn-glycerol 3-phosphate + Acyl carrier protein  (cytosol)
   Genes: WP_043586240.1 or WP_052360994.1

61. Glycerol-3-phosphate acyltransferase (C16:1) (G3PAT161), EC 2.3.1.15
   Glycerol 3-phosphate + Cis-hexadec-9-enoyl-[acyl-carrier protein] (n-C16:1) -> 1-hexadec-9-enoyl-sn-glycerol 3-phosphate + Acyl carrier protein  (cytosol)
   Genes: WP_043586240.1 or WP_052360994.1

62. Glycerol-3-phosphate acyltransferase (C18:0) (G3PAT180), EC 2.3.1.15
   Glycerol 3-phosphate + Octadecanoyl-ACP (n-C18:0ACP) -> 1-octadecanoyl-sn-glycerol 3-phosphate + Acyl carrier protein  (cytosol)
   Genes: WP_043586240.1 or WP_052360994.1

63. Glycerol-3-phosphate acyltransferase (C18:1) (G3PAT181), EC 2.3.1.15
   Glycerol 3-phosphate + Cis-octadec-11-enoyl-[acyl-carrier protein] (n-C18:1) -> 1-octadec-11-enoyl-sn-glycerol 3-phosphate + Acyl carrier protein  (cytosol)
   Genes: WP_043586240.1 or WP_052360994.1

64. Glycerol-3-phosphate dehydrogenase (NAD) (G3PD1), EC 1.1.1.94
   Glycerol 3-phosphate + Nicotinamide adenine dinucleotide <-> Dihydroxyacetone phosphate + H+ + Nicotinamide adenine dinucleotide - reduced  (cytosol)
   Genes: WP_043582720.1

65. Glycerophosphodiester phosphodiesterase (Glycerophosphoglycerol) (GPDDA4), EC 3.1.4.46
   Glycerophosphoglycerol + H2O -> Glycerol + Glycerol 3-phosphate + H+  (cytosol)
   Genes: WP_052362414.1

66. Lysophospholipase L2 (2-acylglycerophosphotidate, n-C12:0) (LPLIPAL2A120), EC 3.1.1.5
   2-dodecanoyl-sn-glycerol 3-phosphate + H2O -> Dodecanoate (n-C12:0) + Glycerol 3-phosphate + 2 H+  (cytosol)

67. 2-acyl-glycerophospho-ethanolamine acyltransferase (n-C12:0) (2AGPEAT120)
   2-Acyl-sn-glycero-3-phosphoethanolamine (n-C12:0) + ATP + Dodecanoate (n-C12:0) -> AMP + Phosphatidylethanolamine (didodecanoyl, n-C12:0) + Diphosphate  (cytosol)
   Genes: WP_043585743.1 or WP_043585747.1

68. 2-acyl-glycerophospho-glycerol acyltransferase (n-C12:0) (2AGPGAT120)
   2-Acyl-sn-glycero-3-phosphoglycerol (n-C12:0) + ATP + Dodecanoate (n-C12:0) -> AMP + Phosphatidylglycerol (didodecanoyl, n-C12:0) + Diphosphate  (cytosol)
   Genes: WP_043585743.1 or WP_043585747.1

69. Lysophospholipase L2 (2-acylglycerophosphotidate, n-C14:0) (LPLIPAL2A140), EC 3.1.1.5
   2-tetradecanoyl-sn-glycerol 3-phosphate + H2O -> Glycerol 3-phosphate + 2 H+ + Tetradecanoate (n-C14:0)  (cytosol)

70. 2-acyl-glycerophospho-ethanolamine acyltransferase (n-C14:0) (2AGPEAT140)
   2-Acyl-sn-glycero-3-phosphoethanolamine (n-C14:0) + ATP + Tetradecanoate (n-C14:0) -> AMP + Phosphatidylethanolamine (ditetradecanoyl, n-C14:0) + Diphosphate  (cytosol)
   Genes: WP_043585743.1 or WP_043585747.1

71. 2-acyl-glycerophospho-glycerol acyltransferase (n-C14:0) (2AGPGAT140)
   2-Acyl-sn-glycero-3-phosphoglycerol (n-C14:0) + ATP + Tetradecanoate (n-C14:0) -> AMP + Phosphatidylglycerol (ditetradecanoyl, n-C14:0) + Diphosphate  (cytosol)
   Genes: WP_043585743.1 or WP_043585747.1

72. Lysophospholipase L2 (2-acylglycerophosphotidate, n-C14:1) (LPLIPAL2A141), EC 3.1.1.5
   2-tetradec-7-enoyl-sn-glycerol 3-phosphate + H2O -> Glycerol 3-phosphate + 2 H+ + Tetradecenoate (n-C14:1)  (cytosol)

73. 2-acyl-glycerophospho-ethanolamine acyltransferase (n-C14:1) (2AGPEAT141)
   2-Acyl-sn-glycero-3-phosphoethanolamine (n-C14:1) + ATP + Tetradecenoate (n-C14:1) -> AMP + Phosphatidylethanolamine (ditetradec-7-enoyl, n-C14:1) + Diphosphate  (cytosol)
   Genes: WP_043585743.1 or WP_043585747.1

74. 2-acyl-glycerophospho-glycerol acyltransferase (n-C14:1) (2AGPGAT141)
   2-Acyl-sn-glycero-3-phosphoglycerol (n-C14:1) + ATP + Tetradecenoate (n-C14:1) -> AMP + Phosphatidylglycerol (ditetradec-7-enoyl, n-C14:1) + Diphosphate  (cytosol)
   Genes: WP_043585743.1 or WP_043585747.1

75. Lysophospholipase L2 (2-acylglycerophosphotidate, n-C16:0) (LPLIPAL2A160), EC 3.1.1.5
   2-hexadecanoyl-sn-glycerol 3-phosphate + H2O -> Glycerol 3-phosphate + 2 H+ + Hexadecanoate (n-C16:0)  (cytosol)

76. 2-acyl-glycerophospho-ethanolamine acyltransferase (n-C16:0) (2AGPEAT160), EC 2.3.1.40
   2-Acyl-sn-glycero-3-phosphoethanolamine (n-C16:0) + ATP + Hexadecanoate (n-C16:0) -> AMP + Phosphatidylethanolamine (dihexadecanoyl, n-C16:0) + Diphosphate  (cytosol)
   Genes: WP_043585743.1 or WP_043585747.1

77. 2-acyl-glycerophospho-glycerol acyltransferase (n-C16:0) (2AGPGAT160)
   2-Acyl-sn-glycero-3-phosphoglycerol (n-C16:0) + ATP + Hexadecanoate (n-C16:0) -> AMP + Phosphatidylglycerol (dihexadecanoyl, n-C16:0) + Diphosphate  (cytosol)
   Genes: WP_043585743.1 or WP_043585747.1

78. Lysophospholipase L2 (2-acylglycerophosphotidate, n-C16:1) (LPLIPAL2A161)
   2-hexadec-9-enoyl-sn-glycerol 3-phosphate + H2O -> Glycerol 3-phosphate + 2 H+ + Hexadecenoate (n-C16:1)  (cytosol)

79. 2-acyl-glycerophospho-ethanolamine acyltransferase (n-C16:1) (2AGPEAT161)
   2-Acyl-sn-glycero-3-phosphoethanolamine (n-C16:1) + ATP + Hexadecenoate (n-C16:1) -> AMP + Phosphatidylethanolamine (dihexadec-9enoyl, n-C16:1) + Diphosphate  (cytosol)
   Genes: WP_043585743.1 or WP_043585747.1

80. 2-acyl-glycerophospho-glycerol acyltransferase (n-C16:1) (2AGPGAT161)
   2-Acyl-sn-glycero-3-phosphoglycerol (n-C16:1) + ATP + Hexadecenoate (n-C16:1) -> AMP + Phosphatidylglycerol (dihexadec-9-enoyl, n-C16:1) + Diphosphate  (cytosol)
   Genes: WP_043585743.1 or WP_043585747.1

81. Lysophospholipase L2 (2-acylglycerophosphotidate, n-C18:0) (LPLIPAL2A180), EC 3.1.1.5
   2-octadecanoyl-sn-glycerol 3-phosphate + H2O -> Glycerol 3-phosphate + 2 H+ + Octadecanoate (n-C18:0)  (cytosol)

82. 2-acyl-glycerophospho-ethanolamine acyltransferase (n-C18:0) (2AGPEAT180), EC 2.3.1.40
   2-Acyl-sn-glycero-3-phosphoethanolamine (n-C18:0) + ATP + Octadecanoate (n-C18:0) -> AMP + Phosphatidylethanolamine (dioctadecanoyl, n-C18:0) + Diphosphate  (cytosol)
   Genes: WP_043585743.1 or WP_043585747.1

83. 2-acyl-glycerophospho-glycerol acyltransferase (n-C18:0) (2AGPGAT180)
   2-Acyl-sn-glycero-3-phosphoglycerol (n-C18:0) + ATP + Octadecanoate (n-C18:0) -> AMP + Phosphatidylglycerol (dioctadecanoyl, n-C18:0) + Diphosphate  (cytosol)
   Genes: WP_043585743.1 or WP_043585747.1

84. Lysophospholipase L2 (2-acylglycerophosphotidate, n-C18:1) (LPLIPAL2A181)
   2-octadec-11-enoyl-sn-glycerol 3-phosphate + H2O -> Glycerol 3-phosphate + 2 H+ + Octadecenoate (n-C18:1)  (cytosol)

85. 2-acyl-glycerophospho-ethanolamine acyltransferase (n-C18:1) (2AGPEAT181)
   2-Acyl-sn-glycero-3-phosphoethanolamine (n-C18:1) + ATP + Octadecenoate (n-C18:1) -> AMP + Phosphatidylethanolamine (dioctadec-11-enoyl, n-C18:1) + Diphosphate  (cytosol)
   Genes: WP_043585743.1 or WP_043585747.1

86. 2-acyl-glycerophospho-glycerol acyltransferase (n-C18:1) (2AGPGAT181)
   2-Acyl-sn-glycero-3-phosphoglycerol (n-C18:1) + ATP + Octadecenoate (n-C18:1) -> AMP + Phosphatidylglycerol (dioctadec-11-enoyl, n-C18:1) + Diphosphate  (cytosol)
   Genes: WP_043585743.1 or WP_043585747.1

87. Phosphatidylglycerol phosphate phosphatase (periplasm, n-C14:0) (PGPP120pp), EC 3.1.3.27
   H2O + Phosphatidylglycerophosphate (didodecanoyl, n-C12:0) -> Phosphatidylglycerol (didodecanoyl, n-C12:0) + Phosphate  (periplasm)
   Genes: WP_052362401.1